Cardiolipin Biosynthesis CL(22:5(4Z,7Z,10Z,13Z,16Z)/20:4(5Z,8Z,11Z,14Z)/16:0/14:0) (SMP0336746)

Organism: Mus musculus
Category: Metabolite Pathway / Metabolic

Description:
Cardiolipin (CL) is an important component of the inner mitochondrial membrane where it constitutes about 20% of the total lipid composition. It is essential for the optimal function of numerous enzymes that are involved in mitochondrial energy metabolism (Wikipedia). Cardiolipin biosynthesis occurs mainly in the mitochondria, but there also exists an alternative synthesis route for CDP-diacylglycerol that takes place in the endoplasmic reticulum. This second route may supplement this pathway. All membrane-localized enzymes are coloured dark green in the image. First, dihydroxyacetone phosphate (or glycerone phosphate) from glycolysis is used by the cytosolic enzyme glycerol-3-phosphate dehydrogenase [NAD(+)] to synthesize sn-glycerol 3-phosphate. Second, the mitochondrial outer membrane enzyme glycerol-3-phosphate acyltransferase esterifies an acyl-group to the sn-1 position of sn-glycerol 3-phosphate to form 1-acyl-sn-glycerol 3-phosphate (lysophosphatidic acid or LPA). Third, the enzyme 1-acyl-sn-glycerol-3-phosphate acyltransferase converts LPA into phosphatidic acid (PA or 1,2-diacyl-sn-glycerol 3-phosphate) by esterifying an acyl-group to the sn-2 position of the glycerol backbone. PA is then transferred to the inner mitochondrial membrane to continue cardiolipin synthesis. Fourth, magnesium-dependent phosphatidate cytidylyltransferase catalyzes the conversion of PA into CDP-diacylglycerol. Fifth, CDP-diacylglycerol--glycerol-3-phosphate 3-phosphatidyltransferase synthesizes phosphatidylglycerophosphate (PGP). Sixth, phosphatidylglycerophosphatase and protein-tyrosine phosphatase dephosphorylates PGP to form phosphatidylglycerol (PG). Last, cardiolipin synthase catalyzes the synthesis of cardiolipin by transferring a phosphatidyl group from a second CDP-diacylglycerol to PG. It requires a divalent metal cation cofactor.

References:
PMID 3027100, PMID 3755721, PMID 3015943, PMID 1721057, PMID 16682971, PMID 16141072